One subsystem of GCA_000018045.1 (dienerlab/2026_strain_course), a genome-scale metabolic model of an organism or community that the file does not name: 6 reactions and 1 gene.

1. Trehalose-6-phosphate phosphohydrolase, EC 3.1.3.12
   H2O + Trehalose 6-phosphate -> Phosphate + TRHL  (cytosol)
   Genes: CP000822_1_886

2. 6-O-mycolyl-trehalose-6-phosphatase, EC 3.1.3.12
   H2O + 6-O-mycolyl-trehalose-6-phosphate-c0 -> Phosphate + alpha,alpha'-Trehalose 6-mycolate  (cytosol)
   Genes: CP000822_1_886

3. 6-O-cis-methoxy-mycolyl-trehalose-6-phosphatase, EC 3.1.3.12
   H2O + 6-O-cis-methoxy-mycolyl-trehalose 6-phosphate -> Phosphate + trehalose-cis-methoxy-mono-mycolate  (cytosol)
   Genes: CP000822_1_886

4. 6-O-trans-methoxy-mycolyl-trehalose-6-phosphatase, EC 3.1.3.12
   H2O + 6-O-trans-methoxy-mycolyl-trehalose 6-phosphate -> Phosphate + trehalose-trans-methoxy-mono-mycolate  (cytosol)
   Genes: CP000822_1_886

5. 6-O-cis-keto-mycolyl-trehalose-6-phosphatase, EC 3.1.3.12
   H2O + 6-O-cis-keto-mycolyl-trehalose 6-phosphate -> Phosphate + trehalose-cis-keto-mono-mycolate  (cytosol)
   Genes: CP000822_1_886

6. 6-O-trans-keto-mycolyl-trehalose-6-phosphatase, EC 3.1.3.12
   H2O + 6-O-trans-keto-mycolyl-trehalose 6-phosphate -> Phosphate + trehalose-trans-keto-mono-mycolate  (cytosol)
   Genes: CP000822_1_886

Subsystem: trehalose biosynthesis III